Fatty acid elongation in Lacticaseibacillus rhamnosus
Subsystem of Lactobacillus rhamnosus strain Lrh42 (Tjmoutinho/Lactobacillus), a genome-scale metabolic model of Lacticaseibacillus rhamnosus. It holds 6 reactions and 1 gene.
The model file names no subsystems; reactions are grouped by the subsystem or pathway that their identifiers have in BiGG, VMH, KEGG or MetaCyc, so a group may be only a fragment of its pathway.

reaction | equation | compartment | EC | gene rule | PMID
rxn03248_c: Hexanoyl-CoA:acetyl-CoA C-acyltransferase | Acetyl-CoA + Hexanoyl-CoA <=> CoA + 3-Oxooctanoyl-CoA | cytosol | 2.3.1.16 | 47715_._172_._peg_._1910 | -
rxn02680_c: Octanoyl-CoA:acetyl-CoA C-acyltransferase | Acetyl-CoA + Octanoyl-CoA <=> CoA + 3-Oxodecanoyl-CoA | cytosol | 2.3.1.16 | 47715_._172_._peg_._1910 | -
rxn02804_c: myristoyl-CoA:acetylCoA C-myristoyltransferase | Acetyl-CoA + Myristoyl-CoA <=> CoA + 3-Oxopalmitoyl-CoA | cytosol | 2.3.1.155, 2.3.1.16 | 47715_._172_._peg_._1910 | -
rxn03243_c: Decanoyl-CoA:acetyl-CoA C-acyltransferase | Acetyl-CoA + Decanoyl-CoA <=> CoA + 3-Oxododecanoyl-CoA | cytosol | 2.3.1.16 | 47715_._172_._peg_._1910 | -
rxn00874_c: butanoyl-CoA:acetyl-CoA C-butanoyltransferase | Acetyl-CoA + Butyryl-CoA <=> CoA + 3-Oxohexanoyl-CoA | cytosol | 2.3.1.16, 2.3.1.9 | 47715_._172_._peg_._1910 or 47715_._172_._peg_._1910 | -
rxn06510_c: Lauroyl-CoA:acetyl-CoA C-acyltransferase | Acetyl-CoA + Lauroyl-CoA <=> CoA + 3-Oxotetradecanoyl-CoA | cytosol | 2.3.1.16 | 47715_._172_._peg_._1910 | -